One subsystem of 78345.0 (lanl/friendlyNets), a genome-scale metabolic model of Bifidobacterium merycicum: 11 reactions and 5 genes.
The model file names no subsystems; reactions are grouped by the subsystem or pathway that their identifiers have in BiGG, VMH, KEGG or MetaCyc, so a group may be only a fragment of its pathway.

- 2-Oxoglutarate + L-Tyrosine ⇌ L-Glutamate + p-hydroxyphenylpyruvate in the cytosol. L-Tyrosine:2-oxoglutarate aminotransferase (EC 2.6.1.1, 2.6.1.5, 2.6.1.57), encoded by KFI69057.1 or KFI69057.1 or KFI69057.1 or KFI69038.1 or KFI70136.1 or KFI71401.1 or KFI71529.1.
- Chorismate → 4-Hydroxybenzoate + Pyruvate in the cytosol. chorismate pyruvate-lyase (4-hydroxybenzoate-forming) (EC 4.1.3.40), no gene assigned.
- 4-Hydroxybenzoate + Farnesylfarnesylgeraniol → 3-Octaprenyl-4-hydroxybenzoate + PPi + H+ in the cytosol. all-trans-octaprenyl-diphosphate:4-hydroxybenzoate 3-octaprenyltransferase (EC 2.5.1.-, 2.5.1.39), no gene assigned.
- Chorismate → Isochorismate in the cytosol. Chorismate hydroxymutase (EC 5.4.4.2, 5.4.99.6), no gene assigned.
- Isochorismate + 2-Oxoglutarate + H+ → CO2 + 2-Succinyl-5-enolpyruvyl-6-hydroxy-3-cyclohexene-1-carboxylate in the cytosol. 2-succinyl-5-enolpyruvyl-6-hydroxy-3-cyclohexene-1-carboxylate synthase (EC 2.2.1.9), no gene assigned.
- 2-Succinyl-5-enolpyruvyl-6-hydroxy-3-cyclohexene-1-carboxylate → SHCHC + Pyruvate in the cytosol. 2-succinyl-6-hydroxy-2,4-cyclohexadiene-1-carboxylate synthase (EC 4.2.99.20), no gene assigned.
- SHCHC → H2O + Succinylbenzoate in the cytosol. (1R,6R)-6-hydroxy-2-succinylcyclohexa-2,4-diene-1-carboxylate hydrolyase (2-succinylbenzoate-forming) (EC 4.2.1.113), no gene assigned.
- Succinylbenzoate + ATP + CoA → PPi + AMP + H+ + Succinylbenzoyl-CoA in the cytosol. O-Succinylbenzoate:CoA ligase (AMP-forming) (EC 6.2.1.26), no gene assigned.
- 2-Octaprenyl-6-methoxyphenol + NADPH + O2 → H2O + NADP + H+ + 2-Octaprenyl-6-methoxy-1,4-benzoquinone in the cytosol. rxn03396 (EC 1.14.13.-), no gene assigned.
- 2-Octaprenyl-6-methoxy-1,4-benzoquinone + S-Adenosyl-L-methionine → 2-Octaprenyl-3-methyl-6-methoxy-1,4-benzoquinone + S-Adenosyl-homocysteine + H+ in the cytosol. rxn03397_c0 (EC 2.1.1.201), no gene assigned.
- NADPH + O2 + H+ + 2-Octaprenyl-3-methyl-6-methoxy-1,4-benzoquinone → 2-Octaprenyl-3-methyl-5-hydroxy-6-methoxy-1,4-benzoquinone + H2O + NADP in the cytosol. 2-Octaprenyl-3-methyl-6-methoxy-1,4-benzoquinone ,NADPH2:oxygen oxidoreductase (EC 1.14.13.-), no gene assigned.

Subsystem: Ubiquinone and other terpenoid-quinone biosynthesis